# Cardiolipin Biosynthesis CL(20:2(11Z,14Z)/18:0/18:1(9Z)/20:5(5Z,8Z,11Z,14Z,17Z)) (SMP0238216)

Organism: Homo sapiens
Category: Metabolite Pathway / Metabolic

## Summary
Cardiolipin (CL) is an important component of the inner mitochondrial membrane where it constitutes about 20% of the total lipid composition. It is essential for the optimal function of numerous enzymes that are involved in mitochondrial energy metabolism (Wikipedia). Cardiolipin biosynthesis occurs mainly in the mitochondria, but there also exists an alternative synthesis route for CDP-diacylglycerol that takes place in the endoplasmic reticulum. This second route may supplement this pathway. All membrane-localized enzymes are coloured dark green in the image. First, dihydroxyacetone phosphate (or glycerone phosphate) from glycolysis is used by the cytosolic enzyme glycerol-3-phosphate dehydrogenase [NAD(+)] to synthesize sn-glycerol 3-phosphate. Second, the mitochondrial outer membrane enzyme glycerol-3-phosphate acyltransferase esterifies an acyl-group to the sn-1 position of sn-glycerol 3-phosphate to form 1-acyl-sn-glycerol 3-phosphate (lysophosphatidic acid or LPA). Third, the enzyme 1-acyl-sn-glycerol-3-phosphate acyltransferase converts LPA into phosphatidic acid (PA or 1,2-diacyl-sn-glycerol 3-phosphate) by esterifying an acyl-group to the sn-2 position of the glycerol backbone. PA is then transferred to the inner mitochondrial membrane to continue cardiolipin synthesis. Fourth, magnesium-dependent phosphatidate cytidylyltransferase catalyzes the conversion of PA into CDP-diacylglycerol. Fifth, CDP-diacylglycerol--glycerol-3-phosphate 3-phosphatidyltransferase synthesizes phosphatidylglycerophosphate (PGP). Sixth, phosphatidylglycerophosphatase and protein-tyrosine phosphatase dephosphorylates PGP to form phosphatidylglycerol (PG). Last, cardiolipin synthase catalyzes the synthesis of cardiolipin by transferring a phosphatidyl group from a second CDP-diacylglycerol to PG. It requires a divalent metal cation cofactor.

## Proteins
Glycerol-3-phosphate dehydrogenase [NAD(+)], cytoplasmic (GPD1, P21695); 1-Acyl-sn-glycerol-3-phosphate acyltransferase epsilon (AGPAT5, Q9NUQ2); Phosphatidate cytidylyltransferase 2 (CDS2, O95674); CDP-diacylglycerol--glycerol-3-phosphate 3-phosphatidyltransferase, mitochondrial (PGS1, Q32NB8); Phosphatidylglycerophosphatase and protein-tyrosine phosphatase 1 (PTPMT1, Q8WUK0); Cardiolipin synthase (CRLS1, Q9UJA2); Glycerol-3-phosphate acyltransferase

## Genes in the diagram
GPAM

## Metabolites
CDP-DG(18:1(9Z)/20:5(5Z,8Z,11Z,14Z,17Z)); Coenzyme A; Cytidine monophosphate; Cytidine triphosphate; Dihydroxyacetone phosphate; Eicosadienoyl-CoA; Glycerol 3-phosphate; Hydrogen Ion; LysoPA(20:2(11Z,14Z)/0:0); NAD; NADH; PA(20:2(11Z,14Z)/18:0); PG(16:0/16:0); Phosphate; Pyrophosphate; Stearoyl-CoA; Water

## Reactions among these elements
1. Dihydroxyacetone phosphate + NADH => Glycerol 3-phosphate + NAD; catalyst: Glycerol-3-phosphate dehydrogenase [NAD(+)], cytoplasmic (GPD1)
2. Eicosadienoyl-CoA + Glycerol 3-phosphate => Coenzyme A + LysoPA(20:2(11Z,14Z)/0:0); catalyst: Glycerol-3-phosphate acyltransferase (GPAM)

## References
PMID 16678169, PMID 21173190, PMID 22409430, PMID 16460752, PMID 24549054, PMID 7772607, PMID 14702039, PMID 17974005